One subsystem of Path2Models BMID000000140890, a genome-scale metabolic model of Chlamydophila pneumoniae TW-183: 12 reactions and 15 genes.
The model assigns no subsystems; reactions are grouped by the KEGG pathway of their KEGG reaction, so a group may be only a fragment of its pathway. Arrows are two-way because the pipeline did not curate directions.

1. ATP:L-aspartate 4-phosphotransferase, EC 2.7.2.4
   ATP + L-aspartate(1-) <-> 4-phosphonato-L-aspartic acid(2-) + ADP  (intracellular)
   Genes: CPB_RS05420 or MetaCyc_GH4N_1126_MONOMER

2. L-Aspartate-4-semialdehyde:NADP+ oxidoreductase (phosphorylating), EC 1.2.1.11
   H(+) + 4-phosphonato-L-aspartic acid(2-) + NADPH <-> L-aspartate 4-semialdehyde + NADP(+) + phosphate  (intracellular)
   Genes: asd or MetaCyc_GH4N_1125_MONOMER

3. L-aspartate-4-semialdehyde hydro-lyase [adding pyruvate and cyclizing; (2S,4S)-4-hydroxy-2,3,4,5-tetrahydrodipicolinate-forming], EC 4.3.3.-, 4.3.3.7
   pyruvate + L-aspartate 4-semialdehyde <-> H(+) + H2O + (4S)-4-hydroxy-2,3,4,5-tetrahydro-(2S)-dipicolinate  (intracellular)
   Genes: dapA or MetaCyc_GH4N_1127_MONOMER

4. L-homoserine:NADP+ oxidoreductase, EC 1.1.1.3
   H(+) + L-aspartate 4-semialdehyde + NADPH <-> L-homoserine zwitterion + NADP(+)  (intracellular)
   Genes: MetaCyc_GH4N_1126_MONOMER

5. 2,3,4,5-Tetrahydrodipicolinate:NADP+ oxidoreductase, EC 1.3.1.26
   H(+) + NADPH + (S)-2,3-dihydrodipicolinate <-> (S)-2,3,4,5-tetrahydrodipicolinate(2-) + NADP(+)  (intracellular)
   Genes: dapB

6. LL-2,6-diaminoheptanedioate:2-oxoglutarate aminotransferase, EC 2.6.1.83
   H(+) + H2O + (S)-2,3,4,5-tetrahydrodipicolinate(2-) + L-glutamate <-> 2-oxoglutarate + (2S,6S)-2,6-diaminopimelic acid dizwitterion  (intracellular)
   Genes: CPB_RS02510 or MetaCyc_GH4N_525_MONOMER

7. LL-2,6-Diaminoheptanedioate 2-epimerase, EC 5.1.1.7
   (2S,6S)-2,6-diaminopimelic acid dizwitterion <-> meso-2,6-diaminopimelic acid dizwitterion  (intracellular)
   Genes: dapF or MetaCyc_GH4N_550_MONOMER

8. UDP-N-acetylmuramoyl-L-alanyl-D-glutamate:(L)-meso-2,6-diaminoheptanedioate gamma-ligase (ADP-forming), EC 6.3.2.13
   H(+) + UDP-N-acetylmuramoyl-L-alanyl-D-gamma-glutamyl-meso-2,6-diaminoheptanedioate(4-) + ADP + phosphate <-> ATP + meso-2,6-diaminopimelic acid dizwitterion + UDP-N-acetylmuramoyl-L-alanyl-D-glutamate(4-)  (intracellular)
   Genes: CPB_RS02135 or MetaCyc_GH4N_446_MONOMER

9. meso-2,6-diaminoheptanedioate carboxy-lyase (L-lysine-forming), EC 4.1.1.20
   H(+) + meso-2,6-diaminopimelic acid dizwitterion <-> CO(2) + L-lysinium(1+)  (intracellular)

10. 2,3,4,5-Tetrahydrodipicolinate:NAD+ oxidoreductase, EC 1.3.1.26
   H(+) + NADH(2-) + (S)-2,3-dihydrodipicolinate <-> (S)-2,3,4,5-tetrahydrodipicolinate(2-) + NAD(+)  (intracellular)
   Genes: dapB

11. R04336, EC 3.5.99.-
   H(+) + H2O + (S)-2,3,4,5-tetrahydrodipicolinate(2-) <-> (S)-2-amino-6-oxopimelate  (intracellular)

12. UDP-N-acetylmuramoyl-L-alanyl-D-glutamyl-meso-2,6-diaminoheptanedioate:D-alanyl-D-alanine ligase(ADP-forming), EC 6.3.2.10, 6.3.2.15
   H(+) + UDP-N-acetylmuramoyl-L-alanyl-D-glutamyl-6-carboxy-L-lysyl-D-alanyl-D-alanine + ADP + phosphate <-> UDP-N-acetylmuramoyl-L-alanyl-D-gamma-glutamyl-meso-2,6-diaminoheptanedioate(4-) + ATP + D-alanyl-D-alanine  (intracellular)
   Genes: CPB_RS04655 or MetaCyc_GH4N_963_MONOMER

Subsystem: Lysine biosynthesis